# DNA replication - Sinorhizobium sp. RAC02
KEGG pathway six03030
Organism: Sinorhizobium sp. RAC02 (Prokaryotes > Bacteria > Alphaproteobacteria > Sinorhizobium)
Derived from the reference map by orthology, which does not show that the pathway is active here.
Class: Genetic Information Processing > Replication and repair

Genes
- dnaQ (BSY16_3167): DNA polymerase III, epsilon subunit [K02342; EC 2.7.7.7]
- dnaE (BSY16_1528): DNA polymerase III, alpha subunit [K02337; EC 2.7.7.7]
- dnaX (BSY16_2597): DNA polymerase III, subunit gamma and tau [K02343; EC 2.7.7.7]
- BSY16_1233: ATPase associated with various cellular activities family protein [K02341; EC 2.7.7.7]
- holA (BSY16_3180): DNA polymerase III, delta subunit [K02340; EC 2.7.7.7]
- BSY16_1694: DNA polymerase III chi subunit, HolC family protein [K02339; EC 2.7.7.7]
- dnaN (BSY16_2838): DNA polymerase III, beta subunit [K02338; EC 2.7.7.7]
- dnaB (BSY16_1721): replicative DNA helicase [K02314; EC 5.6.2.3]
- BSY16_2294: hypothetical protein [K02314; EC 5.6.2.3]
- dnaG (BSY16_427): DNA primase [K02316; EC 2.7.7.101]
- ssb (BSY16_1227): single-stranded DNA-binding family protein [K03111]
- BSY16_3990: RNase H family protein [K03469; EC 3.1.26.4]
- BSY16_926: RNase H family protein [K03469; EC 3.1.26.4]
- BSY16_2053: RNase H family protein [K03469; EC 3.1.26.4]
- BSY16_2155: ribonuclease HII family protein [K03470; EC 3.1.26.4]
- polA (BSY16_3057): DNA polymerase I [K02335; EC 2.7.7.7]
- ligA (BSY16_634): DNA ligase, NAD-dependent [K01972; EC 6.5.1.2]
